GCA_000828055.2 (dienerlab/2026_strain_course): glycolysis I (from glucose 6-phosphate)
Organism: an organism or community that the file does not name
44 reactions and 22 genes.

reaction | equation | compartment | EC | gene rule | PMID
2-phospho-D-glycerate hydro-lyase (phosphoenolpyruvate-forming) | 2-Phospho-D-glycerate <-> H2O + Phosphoenolpyruvate | cytosol | 4.2.1.11 | CP010523_2_973 | -
ATP:pyruvate 2-O-phosphotransferase | H+ + ADP + Phosphoenolpyruvate -> Pyruvate + ATP | cytosol | 2.7.1.40 | CP010523_2_1814 or CP010523_2_2064 | -
ATP:pyruvate,water phosphotransferase | H2O + Pyruvate + ATP -> Phosphate + 3 H+ + AMP + Phosphoenolpyruvate | cytosol | 2.7.9.2 | CP010523_2_2037 | -
GTP:pyruvate 2-O-phosphotransferase | H+ + Phosphoenolpyruvate + GDP -> Pyruvate + GTP | cytosol | 2.7.1.40 | CP010523_2_1814 or CP010523_2_2064 | -
CTP:pyruvate 2-O-phosphotransferase | H+ + Phosphoenolpyruvate + CDP -> Pyruvate + CTP | cytosol | 2.7.1.40 | CP010523_2_1814 or CP010523_2_2064 | -
CTP:D-fructose-6-phosphate 1-phosphotransferase | CTP + D-fructose-6-phosphate -> H+ + CDP + D-fructose-1,6-bisphosphate | cytosol | 2.7.1.11 | CP010523_2_2014 or CP010523_2_4988 | -
D-Fructose-1,6-bisphosphate 1-phosphohydrolase | H2O + D-fructose-1,6-bisphosphate -> Phosphate + D-fructose-6-phosphate | cytosol | 3.1.3.11 | CP010523_2_104 or CP010523_2_3605 or CP010523_2_4054 or CP010523_2_4613 | -
ATP:D-fructose-6-phosphate 1-phosphotransferase | ATP + D-fructose-6-phosphate -> H+ + ADP + D-fructose-1,6-bisphosphate | cytosol | 2.7.1.11 | CP010523_2_2014 or CP010523_2_4988 | -
D-fructose-1,6-bisphosphate D-glyceraldehyde-3-phosphate-lyase (glycerone-phosphate-forming) | D-fructose-1,6-bisphosphate <-> Glycerone-phosphate + Glyceraldehyde3-phosphate | cytosol | 4.1.2.13 | CP010523_2_1583 or CP010523_2_4032 or CP010523_2_561 or CP010523_2_755 | -
D-glyceraldehyde-3-phosphate aldose-ketose-isomerase | Glyceraldehyde3-phosphate <-> Glycerone-phosphate | cytosol | 5.3.1.1 | CP010523_2_100 | -
Sedoheptulose 1,7-bisphosphate D-glyceraldehyde-3-phosphate-lyase | Sedoheptulose 1,7-bisphosphate <-> Glycerone-phosphate + D-Erythrose4-phosphate | cytosol | 4.1.2.13 | CP010523_2_1583 or CP010523_2_4032 or CP010523_2_561 or CP010523_2_755 | -
D-Fructose 1-phosphate D-glyceraldehyde-3-phosphate-lyase | D-fructose-1-phosphate <-> Glycerone-phosphate + D-Glyceraldehyde | cytosol | 4.1.2.13 | CP010523_2_1583 or CP010523_2_4032 or CP010523_2_561 or CP010523_2_755 | -
beta-D-fructose-1,6-bisphosphate D-glyceraldehyde-3-phosphate-lyase (glycerone-phosphate-forming) | 1,6-di-O-phosphonato-beta-D-fructofuranose <-> Glycerone-phosphate + Glyceraldehyde3-phosphate | cytosol | 4.1.2.13 | CP010523_2_1583 or CP010523_2_4032 or CP010523_2_561 or CP010523_2_755 | -
D-Glyceraldehyde-3-phosphate:NAD+ oxidoreductase(phosphorylating) | Phosphate + NAD + Glyceraldehyde3-phosphate <-> H+ + NADH + 1,3-Bisphospho-D-glycerate | cytosol | 1.2.1.12 | CP010523_2_2750 or CP010523_2_3081 or CP010523_2_753 | -
ATP:3-phospho-D-glycerate 1-phosphotransferase | ATP + 3-Phosphoglycerate <-> ADP + 1,3-Bisphospho-D-glycerate | cytosol | 2.7.2.3 | CP010523_2_754 | -
3-phospho-D-glycerate 1,2-phosphomutase | H+ + 1,3-Bisphospho-D-glycerate -> DPG | cytosol | 5.4.2.11 | CP010523_2_3616 | -
2,3-bisphospho-D-glycerate 2-phosphohydrolase | H2O + DPG -> Phosphate + 2 H+ + 3-Phosphoglycerate | cytosol | 5.4.2.11 | CP010523_2_3616 | -
2-Phospho-D-glycerate 2,3-phosphomutase | 2-Phospho-D-glycerate <-> 3-Phosphoglycerate | cytosol | 5.4.2.12 | CP010523_2_153 or CP010523_2_3616 | -
UTP:D-fructose-6-phosphate 1-phosphotransferase | UTP + D-fructose-6-phosphate -> H+ + UDP + D-fructose-1,6-bisphosphate | cytosol | 2.7.1.11 | CP010523_2_2014 or CP010523_2_4988 | -
ITP:D-fructose-6-phosphate 1-phosphotransferase | ITP + D-fructose-6-phosphate -> H+ + IDP + D-fructose-1,6-bisphosphate | cytosol | 2.7.1.11 | CP010523_2_2014 or CP010523_2_4988 | -
ITP:pyruvate 2-O-phosphotransferase | H+ + Phosphoenolpyruvate + IDP -> Pyruvate + ITP | cytosol | 2.7.1.40 | CP010523_2_1814 or CP010523_2_2064 | -
ITP:Sedoheptulose 7-phosphate 1-phosphotransferase | ITP + Sedoheptulose7-phosphate -> H+ + IDP + Sedoheptulose 1,7-bisphosphate | cytosol | 2.7.1.11 | CP010523_2_2014 or CP010523_2_4988 | -
ITP:D-Tagatose 6-phosphate 1-phosphotransferase | ITP + D-Tagatose 6-phosphate -> H+ + IDP + D-Tagatose 1,6-biphosphate | cytosol | 2.7.1.11 | CP010523_2_2014 or CP010523_2_4988 | -
ITP:D-fructose-6-phosphate 1-phosphotransferase | ITP + 6-O-phosphonato-beta-D-fructofuranose -> H+ + IDP + 1,6-di-O-phosphonato-beta-D-fructofuranose | cytosol | 2.7.1.11 | CP010523_2_2014 or CP010523_2_4988 | -
beta-D-Fructose 1,6-bisphosphate 1-phosphohydrolase | H2O + 1,6-di-O-phosphonato-beta-D-fructofuranose -> Phosphate + 6-O-phosphonato-beta-D-fructofuranose | cytosol | 3.1.3.11 | CP010523_2_104 or CP010523_2_3605 or CP010523_2_4054 or CP010523_2_4613 | -
CTP:D-fructose-6-phosphate 1-phosphotransferase | CTP + 6-O-phosphonato-beta-D-fructofuranose -> H+ + CDP + 1,6-di-O-phosphonato-beta-D-fructofuranose | cytosol | 2.7.1.11 | CP010523_2_2014 or CP010523_2_4988 | -
Fructose-bisphosphatase | H2O + 1,6-di-O-phosphonato-beta-D-fructofuranose -> Phosphate + D-fructose-6-phosphate | cytosol | 3.1.3.11 | CP010523_2_104 or CP010523_2_3605 or CP010523_2_4054 or CP010523_2_4613 | -
D-glucose-6-phosphate aldose-ketose-isomerase | D-glucose-6-phosphate <-> D-fructose-6-phosphate | cytosol | 5.3.1.9 | CP010523_2_4823 | -
beta-D-Glucose 6-phosphate ketol-isomerase | beta-D-Glucose 6-phosphate <-> D-fructose-6-phosphate | cytosol | 5.3.1.9 | CP010523_2_4823 | -
UTP:D-fructose-6-phosphate 1-phosphotransferase | UTP + 6-O-phosphonato-beta-D-fructofuranose -> H+ + UDP + 1,6-di-O-phosphonato-beta-D-fructofuranose | cytosol | 2.7.1.11 | CP010523_2_2014 or CP010523_2_4988 | -
alpha-D-Glucose 6-phosphate ketol-isomerase | 6-O-phosphonato-alpha-D-glucopyranose <-> 6-O-phosphonato-beta-D-fructofuranose | cytosol | 5.3.1.9 | CP010523_2_4823 | -
ATP:D-fructose-6-phosphate 1-phosphotransferase | ATP + 6-O-phosphonato-beta-D-fructofuranose -> H+ + ADP + 1,6-di-O-phosphonato-beta-D-fructofuranose | cytosol | 2.7.1.11 | CP010523_2_2014 or CP010523_2_4988 | -
CTP:Sedoheptulose 7-phosphate 1-phosphotransferase | CTP + Sedoheptulose7-phosphate -> H+ + CDP + Sedoheptulose 1,7-bisphosphate | cytosol | 2.7.1.11 | CP010523_2_2014 or CP010523_2_4988 | -
CTP:D-Tagatose 6-phosphate 1-phosphotransferase | CTP + D-Tagatose 6-phosphate -> H+ + CDP + D-Tagatose 1,6-biphosphate | cytosol | 2.7.1.11 | CP010523_2_2014 or CP010523_2_4988 | -
UTP:pyruvate 2-O-phosphotransferase | H+ + UDP + Phosphoenolpyruvate -> Pyruvate + UTP | cytosol | 2.7.1.40 | CP010523_2_1814 or CP010523_2_2064 | -
UTP:Sedoheptulose 7-phosphate 1-phosphotransferase | UTP + Sedoheptulose7-phosphate -> H+ + UDP + Sedoheptulose 1,7-bisphosphate | cytosol | 2.7.1.11 | CP010523_2_2014 or CP010523_2_4988 | -
UTP:D-Tagatose 6-phosphate 1-phosphotransferase | UTP + D-Tagatose 6-phosphate -> H+ + UDP + D-Tagatose 1,6-biphosphate | cytosol | 2.7.1.11 | CP010523_2_2014 or CP010523_2_4988 | -
dATP:pyruvate 2-O-phosphotransferase | H+ + Phosphoenolpyruvate + dADP -> Pyruvate + dATP | cytosol | 2.7.1.40 | CP010523_2_1814 or CP010523_2_2064 | -
dGTP:pyruvate 2-O-phosphotransferase | H+ + Phosphoenolpyruvate + dGDP -> Pyruvate + dGTP | cytosol | 2.7.1.40 | CP010523_2_1814 or CP010523_2_2064 | -
NTP:pyruvate O2-phosphotransferase | H+ + Phosphoenolpyruvate + NDP -> Pyruvate + NTP | cytosol | 2.7.1.40 | CP010523_2_1814 or CP010523_2_2064 | -
ATP:Sedoheptulose 7-phosphate 1-phosphotransferase | ATP + Sedoheptulose7-phosphate -> H+ + ADP + Sedoheptulose 1,7-bisphosphate | cytosol | 2.7.1.11 | CP010523_2_2014 or CP010523_2_4988 | -
alpha-D-Glucose 6-phosphate ketol-isomerase | D-glucose-6-phosphate <-> beta-D-Glucose 6-phosphate | cytosol | 5.3.1.9 | CP010523_2_4823 | -
ATP:D-tagatose-6-phosphate 1-phosphotransferase | ATP + D-Tagatose 6-phosphate -> H+ + ADP + D-Tagatose 1,6-biphosphate | cytosol | 2.7.1.11 | CP010523_2_2014 or CP010523_2_4988 | -
3-Phospho-D-erythronate hydro-lyase | 3-Phospho-D-erythronate <-> H2O + Phosphoenol-4-deoxy-3-tetrulosonate | cytosol | 4.2.1.11 | CP010523_2_973 | -

Genes: CP010523_2_2037, CP010523_2_1814, CP010523_2_2064, CP010523_2_973, CP010523_2_2014, CP010523_2_4988, CP010523_2_104, CP010523_2_3605, CP010523_2_4054, CP010523_2_4613, CP010523_2_4823, CP010523_2_100, CP010523_2_2750, CP010523_2_3081, CP010523_2_753, CP010523_2_1583, CP010523_2_4032, CP010523_2_561, CP010523_2_755, CP010523_2_754, CP010523_2_3616, CP010523_2_153